D-Alanine metabolism in Staphylococcus aureus subsp. aureus 6850
Subsystem of 1392476.3 (emmamglass/PATHGENN), a genome-scale metabolic model of Staphylococcus aureus subsp. aureus 6850. It holds 4 reactions and 9 genes.
The model file names no subsystems; reactions are grouped by the subsystem or pathway that their identifiers have in BiGG, VMH, KEGG or MetaCyc, so a group may be only a fragment of its pathway.
Identifiers like btc:CT43_CH2023 are KEGG genes, often of other species, which seem to stand in for this genome's matching genes.

reaction | equation | compartment | EC | gene rule | PMID
ALAR | L-Alanine <-> D-Alanine | cytosol | 5.1.1.1 | btc:CT43_CH2023 or suj:SAA6159_01985 or rrs:RoseRS_2559 or saue:RSAU_001278 | -
D-Alanine Aminotransferase | D-Alanine + 2-Oxoglutarate <-> D-Glutamate + Pyruvate | cytosol | 2.6.1.21 | sac:SACOL1800 | -
ALAALAr | ATP + 2 D-Alanine -> ADP + Phosphate + H+ + Ala-Ala | cytosol | 6.3.2.4 | emt:CPZ25_010890 or sau:SA1887 | -
D-Alanine:poly(ribitol phosphate) ligase (AMP-forming) | (Ribitol phosphate)n + ATP + D-Alanine <-> O-D-Alanyl-poly(ribitol phosphate) + PPi + AMP + H+ | cytosol | 6.1.1.13 | saue:RSAU_000809 or sau:SA0795 | -